AGORA2 Lactobacillus plantarum subsp plantarum ST III: Lysine metabolism
Organism: Lactobacillus plantarum subsp plantarum ST III
11 reactions and 15 genes.
Reactions are grouped by the subsystem they have in other AGORA2 strains.

1. Lysine biosynthesis AAA pathway 2/AcetylCoA to Lysine (ACCOALYS2)
   N2-Acetyl-L-aminoadipyl-delta-phosphate + NADPH -> N2-Acetyl-L-aminoadipate semialdehyde + NADP+ + phosphate  (cytoplasm)
   Genes: C7M33_RS01970 [WP_003642703.1] or LPST_RS10655
   MetaNetX MNXR22677

2. N2-(D-1-carboxylethyl)-L-lysine:NADP+ oxidoreductase (L-lysine-forming) (CELYSOR)
   H2O + Lysopine + NADP+ <-> H+ + L-lysine + NADPH + Pyruvate  (cytoplasm)
   Genes: WP_003640895.1 or LPST_RS02320

3. lysine decarboxylase (LYSDC), EC 4.1.1.18
   H+ + L-lysine -> 1,5-Diaminopentane + CO2  (cytoplasm)
   Genes: C7M33_RS10995 [WP_003641337.1]
   MetaNetX MNXR3346

4. 4-hydroxy-tetrahydrodipicolinate synthase (4HTHDS)
   L-Aspartate 4-semialdehyde + Pyruvate <-> 4-hydroxy-tetrahydrodipicolinate + H2O + H+  (cytoplasm)
   Genes: 889932.4.1787.peg or 889932.4.2244.peg

5. 4-hydroxy-tetrahydrodipicolinate reductase (4HTHDR)
   4-hydroxy-tetrahydrodipicolinate + H+ + NADH <-> H2O + NAD+ + 2,3,4,5-Tetrahydrodipicolinate  (cytoplasm)
   Genes: 889932.4.1536.peg

6. L,L-diaminopimelate aminotransferase (irreversible) (26DAPLLATi)
   L-glutamate + H2O + H+ + 2,3,4,5-Tetrahydrodipicolinate -> LL-2,6-Diaminoheptanedioate + 2-Oxoglutarate  (cytoplasm)
   Genes: 889932.4.1912.peg

7. diaminopimelate epimerase (DAPE), EC 5.1.1.7
   LL-2,6-Diaminoheptanedioate <-> meso-2,6-Diaminoheptanedioate  (cytoplasm)
   Genes: LPST_RS08995 or WP_013355682.1
   MetaNetX MNXR1432

8. diaminopimelate decarboxylase (DAPDC), EC 4.1.1.20
   meso-2,6-Diaminoheptanedioate + H+ -> CO2 + L-lysine  (cytoplasm)
   Genes: 889932.4.821_21.peg
   MetaNetX MNXR1430

9. Acetyl-L,L-diaminopimelate aminotransferase (ACEDIPIT), EC 2.6.1.-
   2-Oxoglutarate + N6-Acetyl-LL-2,6-diaminoheptanedioate <-> N Acetyl L 2 amino 6 oxopimelate + L-glutamate  (cytoplasm)
   Genes: 889932.4.1911.peg
   MetaNetX MNXR36038

10. N6-(L-1,3-Dicarboxypropyl)-L-lysine:NAD+ oxidoreductase (SACCRPOR)
   H2O + NAD+ + L-saccharopinate(1-) <-> L-allysine + L-glutamate + H+ + NADH  (cytoplasm)
   Genes: WP_003643372.1
   MetaNetX MNXR70279

11. N-acetyl-L,L-diaminopimelate deacetylase irreversible (DAPDAi)
   H2O + N6-Acetyl-LL-2,6-diaminoheptanedioate -> LL-2,6-Diaminoheptanedioate + Acetate  (cytoplasm)
   Genes: 889932.4.1836_17.peg